AGORA2 Vibrio parahaemolyticus 10329: Histidine metabolism
Organism: Vibrio parahaemolyticus 10329
15 reactions and 14 genes.

1. ATP phosphoribosyltransferase (ATPPRT), EC 2.4.2.17
   ATP + 5-Phospho-alpha-D-ribose 1-diphosphate → Diphosphate + 1-(5-Phosphoribosyl)-ATP  (cytosol)
   Genes: LG43_RS06500

2. phosphoribosyl-ATP pyrophosphatase (PRATPP), EC 3.6.1.31
   Water + 1-(5-Phosphoribosyl)-ATP → proton + Diphosphate + 1-(5-Phosphoribosyl)-AMP  (cytosol)
   Genes: LG43_RS06465 and LG43_RS06465

3. phosphoribosyl-AMP cyclohydrolase (PRAMPC), EC 3.5.4.19
   Water + 1-(5-Phosphoribosyl)-AMP → 1-(5-Phosphoribosyl)-5-[(5-phosphoribosylamino)methylideneamino]imidazole-4-carboxamide  (cytosol)
   Genes: LG43_RS06465 and LG43_RS06465

4. 1-(5-phosphoribosyl)-5-[(5-phosphoribosylamino)methylideneamino)imidazole-4-carboxamide isomerase (PRMICI), EC 5.3.1.16
   1-(5-Phosphoribosyl)-5-[(5-phosphoribosylamino)methylideneamino]imidazole-4-carboxamide ⇌ 5-[(5-phospho-1-deoxyribulos-1-ylamino)methylideneamino]-1-(5-phosphoribosyl)imidazole-4-carboxamide  (cytosol)
   Genes: LG43_RS06475

5. Imidazole-glycerol-3-phosphate synthase (IG3PS), EC 2.4.2.-
   L-glutamine + 5-[(5-phospho-1-deoxyribulos-1-ylamino)methylideneamino]-1-(5-phosphoribosyl)imidazole-4-carboxamide → 5-Amino-1-(5-Phospho-D-ribosyl)imidazole-4-carboxamide + D-erythro-1-(Imidazol-4-yl)glycerol 3-phosphate + L-glutamate + proton  (cytosol)
   Genes: LG43_RS06470 and LG43_RS06480

6. imidazoleglycerol-phosphate dehydratase (IGPDH), EC 4.2.1.19
   D-erythro-1-(Imidazol-4-yl)glycerol 3-phosphate → Water + 3-(Imidazol-4-yl)-2-oxopropyl phosphate  (cytosol)
   Genes: LG43_RS06485

7. Histidinol-phosphate aminotransferase (EC 2.6.1.9) (HSTPTr)
   2-Oxoglutarate + L-Histidinol phosphate ⇌ L-glutamate + 3-(Imidazol-4-yl)-2-oxopropyl phosphate  (cytosol)
   Genes: LG43_RS06490 and unknown gene

8. histidinol-phosphatase (HISTP), EC 3.1.3.15
   Water + L-Histidinol phosphate → L-Histidinol + hydrogenphosphate  (cytosol)
   Genes: LG43_RS06485

9. L-histidinol:NAD+ oxidoreductase (HISTDOX)
   L-Histidinol + Nicotinamide adenine dinucleotide ⇌ proton + L-Histidinal + Nicotinamide adenine dinucleotide - reduced  (cytosol)
   Genes: LG43_RS06495

10. L-histidinal:NAD+ oxidoreductase (HISTLOX)
   Water + L-Histidinal + Nicotinamide adenine dinucleotide → 2 proton + L-histidine + Nicotinamide adenine dinucleotide - reduced  (cytosol)
   Genes: LG43_RS06495

11. Histidase (HISD), EC 4.3.1.3
   L-histidine → Ammonium + Urocanate  (cytosol)
   Genes: LG43_RS05845

12. Urocanase (URCN), EC 4.2.1.49
   Water + Urocanate → 4-Imidazolone-5-propanoate  (cytosol)
   Genes: LG43_RS05840

13. Imidazolonepropionase (IZPN), EC 3.5.2.7
   4-Imidazolone-5-propanoate + Water → N-Formimidoyl-L-glutamate + proton  (cytosol)
   Genes: LG43_RS05830

14. formimidoylglutamase (FGLU), EC 3.5.3.8
   N-Formimidoyl-L-glutamate + Water + proton → Formamide + L-glutamate  (cytosol)
   Genes: LG43_RS05835

15. Imidazole Acetaldeyde Dehydrogenase (IMACTD), EC 1.2.1.3
   Water + imidazole-4-acetaldehyde + Nicotinamide adenine dinucleotide → 2 proton + imidazol-4-ylacetate + Nicotinamide adenine dinucleotide - reduced  (cytosol)
   Genes: LG43_RS23075 or LG43_RS17760

Genes: LG43_RS06500, LG43_RS05835, LG43_RS05845, LG43_RS06495, LG43_RS06485, LG43_RS06490, LG43_RS06470, LG43_RS06480, LG43_RS23075, LG43_RS17760, LG43_RS05830, LG43_RS06465, LG43_RS06475, LG43_RS05840